Pyrimidine catabolism in an organism or community that the file does not name
Subsystem of pathway_annotated_M_model (cdalldorf/coralme), a genome-scale metabolic model of an organism or community that the file does not name. It holds 3 reactions and 4 genes.
The model file names no subsystems; reactions are grouped by the subsystem or pathway that their identifiers have in BiGG, VMH, KEGG or MetaCyc, so a group may be only a fragment of its pathway.

1. Dihydropyrimidinase (5,6-dihydrouracil), EC 3.5.2.2
   5,6-dihydrouracil + H2O → N-Carbamoyl-beta-alanine + H+  (cytosol)
   Genes: G_PA14_05770 [NCTC13359_00824]
   Rhea 16121, 16122; KEGG R02269; MetaNetX MNXR97432

2. B-ureidopropionase, EC 3.5.1.6, 3.5.1.87
   N-Carbamoyl-beta-alanine + H2O + 2 H+ → Beta-Alanine + CO2 + Ammonium  (cytosol)
   Genes: G_PA14_05810 [NCTC13359_00826]
   Rhea 11184, 11185; KEGG R00905; MetaNetX MNXR96347

3. Dihydrouracil dehydrogenase (NADP), EC 1.3.1.2, 1.3.1.1, 1.4.1.13, 1.4.1.14
   5,6-dihydrouracil + NADP+ ⇌ H+ + NADPH + Uracil  (cytosol)
   Genes: G_PA14_05740 [NCTC13359_00822] and G_PA14_05750 [NCTC13359_00823]
   Rhea 18093, 18094; KEGG R00978; MetaNetX MNXR97814